blankName (saracardoso/Metabolic_Models): Fatty acid activation (cytosolic)
Organism: Homo sapiens
67 reactions and 17 genes.

1. MAR00156, EC 6.2.1.2
   AMP + butyryl-CoA + PPi <=> ATP + butyrate + CoA  (cytosol)
   Genes: ACSM3 or ACSM2B or ACSM1 or ACSM5 or ACSM2A or ACSM4
   KEGG R01176; MetaNetX MNXR106508

2. MAR00165, EC 6.2.1.2
   AMP + pentanoyl-CoA + PPi <=> ATP + CoA + valeric acid  (cytosol)
   Genes: ACSM3 or ACSM2B or ACSM1 or ACSM5 or ACSM2A or ACSM4

3. MAR00168, EC 6.2.1.2
   AMP + hexanoyl-CoA + PPi <=> ATP + CoA + hexanoic acid  (cytosol)
   Genes: ACSM3 or ACSM2B or ACSM1 or ACSM5 or ACSM2A or ACSM4

4. MAR00171, EC 6.2.1.2
   AMP + heptanoyl-CoA + PPi => ATP + CoA + heptylic acid  (cytosol)
   Genes: ACSM3 or ACSM2B or ACSM1 or ACSM5 or ACSM2A or ACSM4 Closed in the default model.

5. MAR00174, EC 6.2.1.2
   AMP + octanoyl-CoA + PPi <=> ATP + CoA + octanoic acid  (cytosol)
   Genes: ACSM3 or ACSM2B or ACSM1 or ACSM5 or ACSM2A or ACSM4

6. MAR00177, EC 6.2.1.2
   AMP + nonanoyl-CoA + PPi => ATP + CoA + nonanoic acid  (cytosol)
   Genes: ACSM3 or ACSM2B or ACSM1 or ACSM5 or ACSM2A or ACSM4 Closed in the default model.

7. MAR00180, EC 6.2.1.2
   AMP + decanoyl-CoA + PPi <=> ATP + CoA + decanoic acid  (cytosol)
   Genes: ACSM3 or ACSM2B or ACSM1 or ACSM5 or ACSM2A or ACSM4

8. MAR00184, EC 6.2.1.2
   AMP + PPi + undecanoyl-CoA => ATP + CoA + undecylic acid  (cytosol)
   Genes: ACSM3 or ACSM2B or ACSM1 or ACSM5 or ACSM2A or ACSM4 Closed in the default model.

9. MAR00188, EC 6.2.1.3
   AMP + lauroyl-CoA + PPi <=> ATP + CoA + lauric acid  (cytosol)
   Genes: ACSL4 or ACSBG1 or ACSL3 or ACSBG2 or SLC27A2 or ACSL1 or ACSL6 or ACSL5 or MEIKIN

10. MAR00192, EC 6.2.1.3
   AMP + PPi + tridecanoyl-CoA <=> ATP + CoA + tridecylic acid  (cytosol)
   Genes: ACSL4 or ACSBG1 or ACSL3 or ACSBG2 or SLC27A2 or ACSL1 or ACSL6 or ACSL5 or MEIKIN

11. MAR00196, EC 6.2.1.3
   AMP + myristoyl-CoA + PPi <=> ATP + CoA + myristic acid  (cytosol)
   Genes: ACSL4 or ACSBG1 or ACSL3 or ACSBG2 or SLC27A2 or ACSL1 or ACSL6 or ACSL5 or MEIKIN
   MetaNetX MNXR99145

12. MAR00200, EC 6.2.1.3
   (9E)-tetradecenoic acid + ATP + CoA <=> (9E)-tetradecenoyl-CoA + AMP + PPi  (cytosol)
   Genes: ACSL4 or ACSBG1 or ACSL3 or ACSBG2 or SLC27A2 or ACSL1 or ACSL6 or ACSL5 or MEIKIN

13. MAR00204, EC 6.2.1.3
   (7Z)-tetradecenoic acid + ATP + CoA <=> (7Z)-tetradecenoyl-CoA + AMP + PPi  (cytosol)
   Genes: ACSL4 or ACSBG1 or ACSL3 or ACSBG2 or SLC27A2 or ACSL1 or ACSL6 or ACSL5 or MEIKIN

14. MAR00209, EC 6.2.1.3
   5-tetradecenoyl-CoA + AMP + PPi <=> ATP + CoA + physeteric acid  (cytosol)
   Genes: ACSL4 or ACSBG1 or ACSL3 or ACSBG2 or SLC27A2 or ACSL1 or ACSL6 or ACSL5 or MEIKIN

15. MAR00213, EC 6.2.1.3
   AMP + pentadecanoyl-CoA + PPi <=> ATP + CoA + pentadecylic acid  (cytosol)
   Genes: ACSL4 or ACSBG1 or ACSL3 or ACSBG2 or SLC27A2 or ACSL1 or ACSL6 or ACSL5 or MEIKIN
   MetaNetX MNXR99150

16. MAR00217, EC 6.2.1.3
   AMP + palmitoyl-CoA + PPi <=> ATP + CoA + palmitate  (cytosol)
   Genes: ACSL4 or ACSBG1 or ACSL3 or ACSBG2 or SLC27A2 or ACSL1 or ACSL6 or ACSL5 or MEIKIN
   Evidence: PMID 8584017, 10548543, 17379924, 17681178, 10548543
   KEGG R01280; MetaNetX MNXR99153

17. MAR00226, EC 6.2.1.3
   AMP + palmitoleoyl-CoA + PPi <=> ATP + CoA + palmitolate  (cytosol)
   Genes: ACSL4 or ACSBG1 or ACSL3 or ACSBG2 or SLC27A2 or ACSL1 or ACSL6 or ACSL5 or MEIKIN
   Evidence: PMID 8584017, 9784915, 10479480

18. MAR00233, EC 6.2.1.3
   7-hexadecenoyl-CoA + AMP + PPi <=> 7-palmitoleic acid + ATP + CoA  (cytosol)
   Genes: ACSL4 or ACSBG1 or ACSL3 or ACSBG2 or SLC27A2 or ACSL1 or ACSL6 or ACSL5 or MEIKIN

19. MAR00237, EC 6.2.1.3
   AMP + heptadecanoyl-CoA + PPi <=> ATP + CoA + margaric acid  (cytosol)
   Genes: ACSL4 or ACSBG1 or ACSL3 or ACSBG2 or SLC27A2 or ACSL1 or ACSL6 or ACSL5 or MEIKIN

20. MAR00241, EC 6.2.1.3
   (10Z)-heptadecenoic acid + ATP + CoA <=> (10Z)-heptadecenoyl-CoA + AMP + PPi  (cytosol)
   Genes: ACSL4 or ACSBG1 or ACSL3 or ACSBG2 or SLC27A2 or ACSL1 or ACSL6 or ACSL5 or MEIKIN

21. MAR00245, EC 6.2.1.3
   9-heptadecenoyl-CoA + AMP + PPi <=> 9-heptadecylenic acid + ATP + CoA  (cytosol)
   Genes: ACSL4 or ACSBG1 or ACSL3 or ACSBG2 or SLC27A2 or ACSL1 or ACSL6 or ACSL5 or MEIKIN

22. MAR00249, EC 6.2.1.3
   AMP + PPi + stearoyl-CoA <=> ATP + CoA + stearate  (cytosol)
   Genes: ACSL4 or ACSBG1 or ACOT2 or ACSL3 or ACSBG2 or SLC27A2 or ACSL1 or ACSL6 or ACOT4 or ACSL5 or MEIKIN
   Evidence: PMID 8584017

23. MAR00255, EC 6.2.1.3
   (13Z)-octadecenoic acid + ATP + CoA <=> (13Z)-octadecenoyl-CoA + AMP + PPi  (cytosol)
   Genes: ACSL4 or ACSBG1 or ACSL3 or ACSBG2 or SLC27A2 or ACSL1 or ACSL6 or ACSL5 or MEIKIN

24. MAR00271, EC 6.2.1.3
   (13Z)-octadecenoyl-CoA + AMP + PPi <=> (7Z)-octadecenoic acid + ATP + CoA  (cytosol)
   Genes: ACSL4 or ACSBG1 or ACSL3 or ACSBG2 or SLC27A2 or ACSL1 or ACSL6 or ACSL5 or MEIKIN

25. MAR00259, EC 6.2.1.3
   AMP + cis-vaccenoyl-CoA + PPi <=> ATP + cis-vaccenic acid + CoA  (cytosol)
   Genes: ACSL4 or ACSBG1 or ACSL3 or ACSBG2 or SLC27A2 or ACSL1 or ACSL6 or ACSL5 or MEIKIN

26. MAR00263, EC 6.2.1.3
   ATP + CoA + oleate => AMP + oleoyl-CoA + PPi  (cytosol)
   Genes: ACSL4 or ACSBG1 or ACSL3 or ACSBG2 or SLC27A2 or ACSL1 or ACSL6 or ACSL5 or MEIKIN
   Evidence: PMID 8584017
   MetaNetX MNXR99168 Closed in the default model.

27. MAR00267, EC 6.2.1.3
   (9E)-octadecenoyl-CoA + AMP + PPi <=> ATP + CoA + elaidate  (cytosol)
   Genes: ACSL4 or ACSBG1 or ACSL3 or ACSBG2 or SLC27A2 or ACSL1 or ACSL6 or ACSL5 or MEIKIN

28. MAR00275, EC 6.2.1.3
   (6Z,9Z)-octadecadienoic acid + ATP + CoA <=> (6Z,9Z)-octadecadienoyl-CoA + AMP + PPi  (cytosol)
   Genes: ACSL4 or ACSBG1 or ACSL3 or ACSBG2 or SLC27A2 or ACSL1 or ACSL6 or ACSL5 or MEIKIN

29. MAR00279, EC 6.2.1.3
   AMP + nonadecanoyl-CoA + PPi <=> ATP + CoA + nonadecylic acid  (cytosol)
   Genes: ACSL4 or ACSBG1 or ACSL3 or ACSBG2 or SLC27A2 or ACSL1 or ACSL6 or ACSL5 or MEIKIN

30. MAR00283, EC 6.2.1.3
   AMP + eicosanoyl-CoA + PPi <=> ATP + CoA + eicosanoate  (cytosol)
   Genes: ACSL4 or ACSBG1 or ACSL3 or ACSBG2 or SLC27A2 or ACSL1 or ACSL6 or ACSL5 or MEIKIN
   Rhea 46211, 46208; MetaNetX MNXR99181

31. MAR00289, EC 6.2.1.3
   (13Z)-eicosenoic acid + ATP + CoA <=> (13Z)-eicosenoyl-CoA + AMP + PPi  (cytosol)
   Genes: ACSL4 or ACSBG1 or ACSL3 or ACSBG2 or SLC27A2 or ACSL1 or ACSL6 or ACSL5 or MEIKIN

32. MAR00293, EC 6.2.1.3
   (11Z)-eicosenoyl-CoA + AMP + PPi <=> ATP + cis-gondoic acid + CoA  (cytosol)
   Genes: ACSL4 or ACSBG1 or ACSL3 or ACSBG2 or SLC27A2 or ACSL1 or ACSL6 or ACSL5 or MEIKIN

33. MAR00297, EC 6.2.1.3
   9-eicosenoic acid + ATP + CoA <=> 9-eicosenoyl-CoA + AMP + PPi  (cytosol)
   Genes: ACSL4 or ACSBG1 or ACSL3 or ACSBG2 or SLC27A2 or ACSL1 or ACSL6 or ACSL5 or MEIKIN

34. MAR00301, EC 6.2.1.3
   (8Z,11Z)-eicosadienoyl-CoA + AMP + PPi <=> 8,11-eicosadienoic acid + ATP + CoA  (cytosol)
   Genes: ACSL4 or ACSBG1 or ACSL3 or ACSBG2 or SLC27A2 or ACSL1 or ACSL6 or ACSL5 or MEIKIN

35. MAR00305, EC 6.2.1.3
   (5Z,8Z,11Z)-eicosatrienoyl-CoA + AMP + PPi <=> ATP + CoA + mead acid  (cytosol)
   Genes: ACSL4 or ACSBG1 or ACSL3 or ACSBG2 or SLC27A2 or ACSL1 or ACSL6 or ACSL5 or MEIKIN

36. MAR00309, EC 6.2.1.3
   AMP + heneicosanoyl-CoA + PPi <=> ATP + CoA + henicosanoic acid  (cytosol)
   Genes: ACSL4 or ACSBG1 or ACSL3 or ACSBG2 or SLC27A2 or ACSL1 or ACSL6 or ACSL5 or MEIKIN

37. MAR00313, EC 6.2.1.3
   AMP + docosanoyl-CoA + PPi <=> ATP + behenic acid + CoA  (cytosol)
   Genes: ACSL4 or ACSBG1 or ACSL3 or ACSBG2 or SLC27A2 or ACSL1 or ACSL6 or ACSL5 or MEIKIN

38. MAR00319, EC 6.2.1.3
   (13Z)-docosenoyl-CoA + AMP + PPi <=> ATP + cis-erucic acid + CoA  (cytosol)
   Genes: ACSL4 or ACSBG1 or ACSL3 or ACSBG2 or SLC27A2 or ACSL1 or ACSL6 or ACSL5 or MEIKIN

39. MAR00323, EC 6.2.1.3
   (11Z)-docosenoyl-CoA + AMP + PPi <=> ATP + cis-cetoleic acid + CoA  (cytosol)
   Genes: ACSL4 or ACSBG1 or ACSL3 or ACSBG2 or SLC27A2 or ACSL1 or ACSL6 or ACSL5 or MEIKIN

40. MAR00327, EC 6.2.1.3
   AMP + PPi + tricosanoyl-CoA <=> ATP + CoA + tricosanoic acid  (cytosol)
   Genes: ACSL4 or ACSBG1 or ACSL3 or ACSBG2 or SLC27A2 or ACSL1 or ACSL6 or ACSL5 or MEIKIN

41. MAR00331, EC 6.2.1.3
   AMP + PPi + tetracosanoyl-CoA <=> ATP + CoA + lignocerate  (cytosol)
   Genes: ACSL4 or ACSBG1 or ACSL3 or ACSBG2 or SLC27A2 or ACSL1 or ACSL6 or ACSL5 or MEIKIN

42. MAR00337, EC 6.2.1.3
   (15Z)-tetracosenoyl-CoA + AMP + PPi <=> ATP + CoA + nervonic acid  (cytosol)
   Genes: ACSL4 or ACSBG1 or ACSL3 or ACSBG2 or SLC27A2 or ACSL1 or ACSL6 or ACSL5 or MEIKIN

43. MAR00341, EC 6.2.1.3
   AMP + hexacosanoyl-CoA + PPi <=> ATP + cerotic acid + CoA  (cytosol)
   Genes: ACSL4 or ACSBG1 or ACSL3 or ACSBG2 or SLC27A2 or ACSL1 or ACSL6 or ACSL5 or MEIKIN

44. MAR00345, EC 6.2.1.3
   AMP + hexacosenoyl-CoA + PPi <=> ATP + CoA + ximenic acid  (cytosol)
   Genes: ACSL4 or ACSBG1 or ACSL3 or ACSBG2 or SLC27A2 or ACSL1 or ACSL6 or ACSL5 or MEIKIN

45. MAR00349, EC 6.2.1.3
   AMP + linolenoyl-CoA + PPi <=> ATP + CoA + linolenate  (cytosol)
   Genes: ACSL4 or ACSBG1 or ACSL3 or ACSBG2 or SLC27A2 or ACSL1 or ACSL6 or ACSL5 or MEIKIN

46. MAR00353, EC 6.2.1.3
   (6Z,9Z,12Z,15Z)-octadecatetraenoyl-CoA + AMP + PPi => ATP + CoA + stearidonic acid  (cytosol)
   Genes: ACSL4 or ACSBG1 or ACSL3 or ACSBG2 or SLC27A2 or ACSL1 or ACSL6 or ACSL5 or MEIKIN Closed in the default model.

47. MAR00357, EC 6.2.1.3
   (8Z,11Z,14Z,17Z)-eicosatetraenoyl-CoA + AMP + PPi <=> ATP + CoA + omega-3-arachidonic acid  (cytosol)
   Genes: ACSL4 or ACSBG1 or ACSL3 or ACSBG2 or SLC27A2 or ACSL1 or ACSL6 or ACSL5 or MEIKIN

48. MAR00361, EC 6.2.1.3
   (5Z,8Z,11Z,14Z,17Z)-eicosapentaenoyl-CoA + AMP + PPi => ATP + CoA + EPA  (cytosol)
   Genes: ACSL4 or ACSBG1 or ACSL3 or ACSBG2 or SLC27A2 or ACSL1 or ACSL6 or ACSL5 or MEIKIN
   Evidence: PMID 10479480, 9784915, 10479480, 9784915 Closed in the default model.

49. MAR00365, EC 6.2.1.3
   (7Z,10Z,13Z,16Z,19Z)-docosapentaenoyl-CoA + AMP + PPi <=> ATP + CoA + DPA  (cytosol)
   Genes: ACSL4 or ACSBG1 or ACSL3 or ACSBG2 or SLC27A2 or ACSL1 or ACSL6 or ACSL5 or MEIKIN

50. MAR00369, EC 6.2.1.3
   (9Z,12Z,15Z,18Z,21Z)-TPA + ATP + CoA <=> (9Z,12Z,15Z,18Z,21Z)-tetracosapentaenoyl-CoA + AMP + PPi  (cytosol)
   Genes: ACSL4 or ACSBG1 or ACSL3 or ACSBG2 or SLC27A2 or ACSL1 or ACSL6 or ACSL5 or MEIKIN

51. MAR00373, EC 6.2.1.3
   (6Z,9Z,12Z,15Z,18Z,21Z)-THA + ATP + CoA <=> (6Z,9Z,12Z,15Z,18Z,21Z)-tetracosahexaenoyl-CoA + AMP + PPi  (cytosol)
   Genes: ACSL4 or ACSBG1 or ACSL3 or ACSBG2 or SLC27A2 or ACSL1 or ACSL6 or ACSL5 or MEIKIN
   Evidence: PMID 9784915, 9784915

52. MAR00377, EC 6.2.1.3
   (4Z,7Z,10Z,13Z,16Z,19Z)-docosahexaenoyl-CoA + AMP + PPi <=> ATP + CoA + DHA  (cytosol)
   Genes: ACSL4 or ACSBG1 or ACSL3 or ACSBG2 or SLC27A2 or ACSL1 or ACSL6 or ACSL5 or MEIKIN

53. MAR00381, EC 6.2.1.3
   (11Z,14Z,17Z)-eicosatrienoic acid + ATP + CoA <=> (11Z,14Z,17Z)-eicosatrienoyl-CoA + AMP + PPi  (cytosol)
   Genes: ACSL4 or ACSBG1 or ACSL3 or ACSBG2 or SLC27A2 or ACSL1 or ACSL6 or ACSL5 or MEIKIN

54. MAR00385, EC 6.2.1.3
   13,16,19-docosatrienoic acid + ATP + CoA <=> 13,16,19-docosatrienoyl-CoA + AMP + PPi  (cytosol)
   Genes: ACSL4 or ACSBG1 or ACSL3 or ACSBG2 or SLC27A2 or ACSL1 or ACSL6 or ACSL5 or MEIKIN

55. MAR00389, EC 6.2.1.3
   10,13,16,19-docosatetraenoic acid + ATP + CoA <=> 10,13,16,19-docosatetraenoyl-CoA + AMP + PPi  (cytosol)
   Genes: ACSL4 or ACSBG1 or ACSL3 or ACSBG2 or SLC27A2 or ACSL1 or ACSL6 or ACSL5 or MEIKIN

56. MAR00393, EC 6.2.1.3
   12,15,18,21-tetracosatetraenoic acid + ATP + CoA <=> 12,15,18,21-tetracosatetraenoyl-CoA + AMP + PPi  (cytosol)
   Genes: ACSL4 or ACSBG1 or ACSL3 or ACSBG2 or SLC27A2 or ACSL1 or ACSL6 or ACSL5 or MEIKIN

57. MAR00397, EC 6.2.1.3
   AMP + linoleoyl-CoA + PPi => ATP + CoA + linoleate  (cytosol)
   Genes: ACSL4 or ACSBG1 or ACSL3 or ACSBG2 or SLC27A2 or ACSL1 or ACSL6 or ACSL5 or MEIKIN
   Evidence: PMID 8584017
   MetaNetX MNXR99175 Closed in the default model.

58. MAR00401, EC 6.2.1.3
   AMP + gamma-linolenoyl-CoA + PPi <=> ATP + CoA + gamma-linolenate  (cytosol)
   Genes: ACSL4 or ACSBG1 or ACSL3 or ACSBG2 or SLC27A2 or ACSL1 or ACSL6 or ACSL5 or MEIKIN
   Evidence: PMID 8584017

59. MAR00405, EC 6.2.1.3
   AMP + dihomo-gamma-linolenoyl-CoA + PPi <=> ATP + CoA + dihomo-gamma-linolenate  (cytosol)
   Genes: ACSL4 or ACSBG1 or ACSL3 or ACSBG2 or SLC27A2 or ACSL1 or ACSL6 or ACSL5 or MEIKIN

60. MAR00409, EC 6.2.1.3
   AMP + arachidonyl-CoA + PPi => arachidonate + ATP + CoA  (cytosol)
   Genes: ACSL4 or ACSBG1 or ACSL3 or ACSBG2 or SLC27A2 or ACSL1 or ACSL6 or ACSL5 or MEIKIN
   Evidence: PMID 8584017, 12525535, 11889465
   KEGG R01598; MetaNetX MNXR99183 Closed in the default model.

61. MAR00413, EC 6.2.1.3
   (7Z,10Z,13Z,16Z)-docosatetraenoyl-CoA + AMP + PPi <=> adrenic acid + ATP + CoA  (cytosol)
   Genes: ACSL4 or ACSBG1 or ACSL3 or ACSBG2 or SLC27A2 or ACSL1 or ACSL6 or ACSL5 or MEIKIN

62. MAR00417, EC 6.2.1.3
   (9Z,12Z,15Z,18Z)-TTA + ATP + CoA <=> (9Z,12Z,15Z,18Z)-tetracosatetraenoyl-CoA + AMP + PPi  (cytosol)
   Genes: ACSL4 or ACSBG1 or ACSL3 or ACSBG2 or SLC27A2 or ACSL1 or ACSL6 or ACSL5 or MEIKIN

63. MAR00421, EC 6.2.1.3
   (6Z,9Z,12Z,15Z,18Z)-TPA + ATP + CoA <=> (6Z,9Z,12Z,15Z,18Z)-tetracosapentaenoyl-CoA + AMP + PPi  (cytosol)
   Genes: ACSL4 or ACSBG1 or ACSL3 or ACSBG2 or SLC27A2 or ACSL1 or ACSL6 or ACSL5 or MEIKIN
   Evidence: PMID 10479480, 9784915, 10479480, 9784915

64. MAR00425, EC 6.2.1.3
   (4Z,7Z,10Z,13Z,16Z)-DPA + ATP + CoA <=> (4Z,7Z,10Z,13Z,16Z)-docosapentaenoyl-CoA + AMP + PPi  (cytosol)
   Genes: ACSL4 or ACSBG1 or ACSL3 or ACSBG2 or SLC27A2 or ACSL1 or ACSL6 or ACSL5 or MEIKIN

65. MAR00429, EC 6.2.1.3
   (11Z,14Z)-eicosadienoic acid + ATP + CoA <=> (11Z,14Z)-eicosadienoyl-CoA + AMP + PPi  (cytosol)
   Genes: ACSL4 or ACSBG1 or ACSL3 or ACSBG2 or SLC27A2 or ACSL1 or ACSL6 or ACSL5 or MEIKIN

66. MAR00433, EC 6.2.1.3
   (13Z,16Z)-docosadienoic acid + ATP + CoA <=> (13Z,16Z)-docosadienoyl-CoA + AMP + PPi  (cytosol)
   Genes: ACSL4 or ACSBG1 or ACSL3 or ACSBG2 or SLC27A2 or ACSL1 or ACSL6 or ACSL5 or MEIKIN

67. MAR00437, EC 6.2.1.3
   10,13,16-docosatrienoyl-CoA + AMP + PPi <=> 10,13,16-docosatriynoic acid + ATP + CoA  (cytosol)
   Genes: ACSL4 or ACSBG1 or ACSL3 or ACSBG2 or SLC27A2 or ACSL1 or ACSL6 or ACSL5 or MEIKIN